SRR22360819_bin.20 (ParkinsonLab/Chicken_microbiome): alpha-tomatine degradation
Organism: an organism or community that the file does not name
15 reactions and 1 gene.

1. cellobiose glucohydrolase, EC 3.2.1.21
   H2O + CELB -> 2 beta-D-Glucose  (cytosol)
   Genes: k141_160486_1947_1

2. cellobiose glucohydrolase, EC 3.2.1.21
   H2O + CELB -> 2 D-Glucose  (cytosol)
   Genes: k141_160486_1947_1

3. beta-glucosidase (methyl-alpha-D-glucoside), EC 3.2.1.21
   H2O + alpha-Methyl-D-glucoside <-> D-Glucose + Methanol  (cytosol)
   Genes: k141_160486_1947_1

4. beta-glucosidase, EC 3.2.1.21
   H2O + beta-Methylglucoside <-> D-Glucose + Methanol  (cytosol)
   Genes: k141_160486_1947_1

5. beta-D-Glucosyl-2-coumarinate glucohydrolase, EC 3.2.1.21
   H2O + beta-D-Glucosyl-2-coumarinate -> D-Glucose + 2-Coumarinate  (cytosol)
   Genes: k141_160486_1947_1

6. D-Glucoside glucohydrolase, EC 3.2.1.21
   H2O + D-Glucoside -> D-Glucose + ROH  (cytosol)
   Genes: k141_160486_1947_1

7. Cyanoglycoside glucohydrolase, EC 3.2.1.21
   H2O + Cyanoglycoside -> D-Glucose + Cyanohydrin  (cytosol)
   Genes: k141_160486_1947_1
   KEGG R04949; MetaNetX MNXR109242

8. cellobiose glucohydrolase, EC 3.2.1.21
   H2O + beta-Cellobiose -> 2 beta-D-Glucose  (cytosol)
   Genes: k141_160486_1947_1

9. cellobiose glucohydrolase, EC 3.2.1.21
   H2O + alpha-Cellobiose -> 2 ALPHA-D-GLUCOSE  (cytosol)
   Genes: k141_160486_1947_1

10. Cyanoglycoside glucohydrolase, EC 3.2.1.21
   H2O + Cyanoglycoside -> beta-D-Glucose + Cyanohydrin  (cytosol)
   Genes: k141_160486_1947_1

11. Cyanoglycoside glucohydrolase, EC 3.2.1.21
   H2O + Cyanoglycoside -> Cyanohydrin + ALPHA-D-GLUCOSE  (cytosol)
   Genes: k141_160486_1947_1

12. beta-D-Glucosyl-2-coumarinate glucohydrolase, EC 3.2.1.21
   H2O + beta-D-Glucosyl-2-coumarinate -> beta-D-Glucose + 2-Coumarinate  (cytosol)
   Genes: k141_160486_1947_1

13. beta-D-Glucosyl-2-coumarinate glucohydrolase, EC 3.2.1.21
   H2O + beta-D-Glucosyl-2-coumarinate -> 2-Coumarinate + ALPHA-D-GLUCOSE  (cytosol)
   Genes: k141_160486_1947_1

14. 1,4-beta-D-Glucan glucohydrolase, EC 3.2.1.21
   H2O + Cellulose -> beta-D-Glucose  (cytosol)
   Genes: k141_160486_1947_1

15. Extracellular cellulose degradation, EC 3.2.1.21
   499 H2O + Cellulose-e0 -> 500 D-Glucose  (extracellular space)
   Genes: k141_160486_1947_1